AGORA2 Bifidobacterium breve MCC 0476: Heme synthesis
Organism: Bifidobacterium breve MCC 0476
7 reactions and 1 gene.

- Fe2+ + Protoporphyrin => 2 H+ + Protoheme in the cytosol. Ferrochelatase, Cytosol, no gene assigned.
- L-Glutamate 1-semialdehyde <=> 5-Amino-4-oxopentanoate in the cytosol. glutamate-1-semialdehyde aminotransferase (EC 5.4.3.8), no gene assigned.
- 2 5-Amino-4-oxopentanoate => 2 H2O + H+ + Porphobilinogen in the cytosol. Porphobilinogen Synthase (EC 4.2.1.24), no gene assigned.
- H2O + 4 Porphobilinogen => Hydroxymethylbilane + 4 Ammonium in the cytosol. Hydroxymethylbilane Synthase (EC 2.5.1.61, 4.3.1.8), no gene assigned.
- Hydroxymethylbilane => H2O + Uroporphyrinogen III in the cytosol. Uroporphyrinogen-Iii Synthase (EC 4.2.1.75), no gene assigned.
- 4 H+ + Uroporphyrinogen III => 4 CO2 + Coproporphyrinogen III in the cytosol. Uroporphyrinogen Decarboxylase (Uroporphyrinogen Iii) (EC 4.1.1.37), no gene assigned.
- Coproporphyrinogen III + 2 H+ + O2 => 2 CO2 + 2 H2O + Protoporphyrinogen IX in the cytosol. Coproporphyrinogen Oxidase (O2 Required) (EC 1.3.3.3), encoded by BBM0476_RS04505.